curated_model_2017_09_19_14:51:44 (gulermalaria/iPfal17_curation): genome-scale metabolic model of an organism or community that the file does not name
File curated_model_2017_09_19_14:51:44.xml in the GitHub repository gulermalaria/iPfal17_curation.

The model has 1214 reactions, 1025 metabolites and 482 genes. Metabolites by compartment: cytoplasm 581, extracellular 203, apicoplast 151, mitochondria 88, fv 2.
The model file names no subsystems; reactions are grouped by the subsystem or pathway that their identifiers have in BiGG, VMH, KEGG or MetaCyc, so a group may be only a fragment of its pathway.

Subsystems (reactions, genes):
- Reactions with no subsystem: 343, 223
- Transport: 199, 41
- Glycerophospholipid metabolism: 137, 20
- Exchange and demand reactions: 89, 0
- Exchange/demand reaction: 83, 0
- Transport, extracellular: 82, 16
- Nucleotide Salvage Pathway: 52, 28
- Cofactor and Prosthetic Group Biosynthesis: 45, 38
- tRNA charging: 22, 36
- Purine and Pyrimidine Biosynthesis: 14, 19
- Glycolysis / Gluconeogenesis: 12, 17
- Tyrosine, Tryptophan, and Phenylalanine Metabolism: 10, 8
- Alternate Carbon Metabolism: 10, 9
- Arginine and proline metabolism: 8, 7
- Pentose phosphate pathway: 7, 5
- N-Glycan biosynthesis: 6, 6
- Inositol phosphate metabolism: 6, 4
- Glutamate metabolism: 5, 5
- Cell Envelope Biosynthesis: 5, 4
- Sphingolipid metabolism: 5, 6
- Anaplerotic Reactions: 4, 4
- Folate Metabolism: 4, 3
- Oxidative Phosphorylation: 4, 3
- Glycosylphosphatidylinositol (GPI)-anchor biosynthesis: 4, 2
- Nucleotides: 4, 3
- Fructose and mannose metabolism: 3, 4
- Methylglyoxal Metabolism: 3, 5
- Fatty Acid Metabolism: 3, 2
- Valine, leucine, and isoleucine metabolism: 3, 0
- Alanine and Aspartate Metabolism: 2, 2
- Amino acids and related molecules: 2, 2
- Threonine and Lysine Metabolism: 2, 3
- Methionine Metabolism: 2, 2
- Aminosugars metabolism: 2, 1
- Membrane Lipid Metabolism: 2, 1
- Pyruvate metabolism: 2, 1
- Thiamine metabolism: 2, 2
- Inorganic Ion Transport and Metabolism: 2, 1
- Fatty acid biosynthesis: 2, 1
- Cofactor and Prosthetic Group Metabolism: 2, 1
- Glutathione metabolism: 2, 1
- Glycine and Serine Metabolism: 2, 1
- Urea cycle/amino group metabolism: 1, 1
- Selenoamino acid metabolism: 1, 1
- Tetrahydrobiopterin: 1, 1
- NAD Metabolism: 1, 1
- Vitamin B6 metabolism: 1, 1
- Glycoprotein Metabolism: 1, 1
- Cholesterol metabolism: 1, 1
- Terpenoid backbone biosynthesis: 1, 0
- Biomass and maintenance functions: 1, 0
- Transport, Inner Membrane: 1, 0
- Nucleotides and nucleic acids: 1, 1
- Transport, mitochondria: 1, 0
- Butanoate metabolism: 1, 1
- Purine metabolism: 1, 2
- Citric Acid Cycle: 1, 1
- Histidine metabolism: 1, 2

Biomass reaction biomass: 0.000223 10_Formyltetrahydrofolate [cytoplasm] + 0.000223 2 Octaprenyl 6 hydroxyphenol [mitochondria] + 0.01 2_Oxoglutarate [cytoplasm] + 0.1364 L_Alanine [cytoplasm] + 0.000223 S Adenosyl L methionine [cytoplasm] + 0.1349 L_Arginine [cytoplasm] + 0.6245 L_Asparagine [cytoplasm] + 0.2994 L_Aspartate [cytoplasm] + 60.01 ATP [cytoplasm] + 0.000576 Coenzyme_A [cytoplasm] + 0.0437 CTP [cytoplasm] + 0.0674 L_Cysteine [cytoplasm] + 0.02721 dATP [cytoplasm] + 0.00655 dCTP [cytoplasm] + 0.00655 dGTP [cytoplasm] + 0.02721 dTTP [cytoplasm] + 0.000223 Flavin adenine dinucleotide oxidized [cytoplasm] + 0.007106 Fe2 [cytoplasm] + 0.007106 Fe3 [cytoplasm] + 0.1353 L_Glutamine [cytoplasm] + 0.3505 L_Glutamate [cytoplasm] + 0.1827 Glycine [cytoplasm] + 0.003 Oxidized_glutathione [cytoplasm] + 0.087 Reduced_glutathione [cytoplasm] + 0.06241 GTP [cytoplasm] + 54.462 H2O [cytoplasm] + 0.1 hemozoin [extracellular] + 0.1063 L_Histidine [cytoplasm] + 0.3566 L_Isoleucine [cytoplasm] + 0.01 L_Lactate [extracellular] + 0.3405 L_Leucine [cytoplasm] + 0.1 lipid [cytoplasm] + 0.5124 L_Lysine [cytoplasm] + 0.01 L_Malate [cytoplasm] + 0.1019 L_Methionine [cytoplasm] + 0.000223 5 10 Methylenetetrahydrofolate [cytoplasm] + 0.001831 Nicotinamide adenine dinucleotide [cytoplasm] + 0.000447 Nicotinamide adenine dinucleotide phosphate [cytoplasm] + 0.011843 Ammonium [cytoplasm] + 0.1823 L_Phenylalanine [cytoplasm] + 0.000223 Protoheme [mitochondria] + 0.1085 L_Proline [cytoplasm] + 0.1 protein [cytoplasm] + 0.0479 Putrescine [cytoplasm] + 0.000223 Pyridoxal 5 phosphate [cytoplasm] + 0.000223 Riboflavin [cytoplasm] + 0.3055 L_Serine [cytoplasm] + 0.003948 Sulfate [cytoplasm] + 0.00959 Spermidine [cytoplasm] + 0.000223 5 6 7 8 Tetrahydrofolate [cytoplasm] + 0.000223 Thiamine_diphosphate [cytoplasm] + 0.2045 L_Threonine [cytoplasm] + 0.02095 L_Tryptophan [cytoplasm] + 0.1379 L_Tyrosine [cytoplasm] + 0.2219 UTP [cytoplasm] + 0.203 L_Valine [cytoplasm] => 59.81 ADP [cytoplasm] + Biomass: total [cytoplasm] + 59.81 H [cytoplasm] + 59.806 Phosphate [cytoplasm] + 0.7739 Diphosphate [cytoplasm]